Pathway: Metabolic pathways - Anaplasma centrale (part 1 of 3)
KEGG pathway acn01100
Organism: Anaplasma centrale (Prokaryotes > Bacteria > Alphaproteobacteria > Anaplasma)
Projected from a reference pathway through KEGG orthologs, so not all of it need apply to this organism.
Class: Pathway map

[Fatty acid biosynthesis, elongation (module M00083, complete in this genome)]
1) Acetyl-[acyl-carrier protein] + Malonyl-[acyl-carrier protein] <=> Acetoacetyl-[acp]. Acetyl-[acyl-carrier protein] + Malonyl-[acyl-carrier protein] <=> Acetoacetyl-[acp] + CO2 + Acyl-carrier protein (R04355, EC 2.3.1.179). Catalysed by 3-oxoacyl-[acyl-carrier-protein] synthase II: fabF (ACIS_00959).
2) Acetoacetyl-[acp] <=> (3R)-3-Hydroxybutanoyl-[acyl-carrier protein]. (3R)-3-Hydroxybutanoyl-[acyl-carrier protein] + NADP+ <=> Acetoacetyl-[acp] + NADPH + H+ (R04533, EC 1.1.1.100). Catalysed by 3-oxoacyl-[acyl-carrier protein] reductase: fabG (ACIS_00728).
3) (3R)-3-Hydroxybutanoyl-[acyl-carrier protein] <=> But-2-enoyl-[acyl-carrier protein]. (3R)-3-Hydroxybutanoyl-[acyl-carrier protein] <=> But-2-enoyl-[acyl-carrier protein] + H2O (R04428, EC 4.2.1.59). Catalysed by 3-hydroxyacyl-[acyl-carrier-protein] dehydratase: fabZ (ACIS_00266).
4) But-2-enoyl-[acyl-carrier protein] <=> Butyryl-[acp]. Butyryl-[acp] + NAD+ <=> But-2-enoyl-[acyl-carrier protein] + NADH + H+ (R04429, EC 1.3.1.9). Catalysed by enoyl-[acyl-carrier protein] reductase I: fabI (ACIS_00870); enoyl-[acyl-carrier protein] reductase II: ACIS_01056. Alternatively: Butyryl-[acp] + NADP+ <=> But-2-enoyl-[acyl-carrier protein] + NADPH + H+ (R04430, EC 1.3.1.10). Catalysed by enoyl-[acyl-carrier protein] reductase I: fabI.
5) Butyryl-[acp] + Malonyl-[acyl-carrier protein] <=> 3-Oxohexanoyl-[acp]. Butyryl-[acp] + Malonyl-[acyl-carrier protein] <=> 3-Oxohexanoyl-[acp] + CO2 + Acyl-carrier protein (R04952, EC 2.3.1.179). Catalysed by 3-oxoacyl-[acyl-carrier-protein] synthase II: fabF.
6) 3-Oxohexanoyl-[acp] <=> (3R)-3-Hydroxyhexanoyl-[acyl-carrier protein]. (3R)-3-Hydroxyhexanoyl-[acyl-carrier protein] + NADP+ <=> 3-Oxohexanoyl-[acp] + NADPH + H+ (R04953, EC 1.1.1.100). Catalysed by 3-oxoacyl-[acyl-carrier protein] reductase: fabG.
7) (3R)-3-Hydroxyhexanoyl-[acyl-carrier protein] <=> trans-Hex-2-enoyl-[acp]. (3R)-3-Hydroxyhexanoyl-[acyl-carrier protein] <=> trans-Hex-2-enoyl-[acp] + H2O (R04954, EC 4.2.1.59). Catalysed by 3-hydroxyacyl-[acyl-carrier-protein] dehydratase: fabZ.
8) trans-Hex-2-enoyl-[acp] <=> Hexanoyl-[acp]. Hexanoyl-[acp] + NAD+ <=> trans-Hex-2-enoyl-[acp] + NADH + H+ (R04955, EC 1.3.1.9). Catalysed by enoyl-[acyl-carrier protein] reductase I: fabI; enoyl-[acyl-carrier protein] reductase II: ACIS_01056. Alternatively: Hexanoyl-[acp] + NADP+ <=> trans-Hex-2-enoyl-[acp] + NADPH + H+ (R04956, EC 1.3.1.10). Catalysed by enoyl-[acyl-carrier protein] reductase I: fabI.
9) Hexanoyl-[acp] + Malonyl-[acyl-carrier protein] <=> 3-Oxooctanoyl-[acp]. Hexanoyl-[acp] + Malonyl-[acyl-carrier protein] <=> 3-Oxooctanoyl-[acp] + CO2 + Acyl-carrier protein (R04957, EC 2.3.1.179). Catalysed by 3-oxoacyl-[acyl-carrier-protein] synthase II: fabF.
10) 3-Oxooctanoyl-[acp] <=> (3R)-3-Hydroxyoctanoyl-[acyl-carrier protein]. (3R)-3-Hydroxyoctanoyl-[acyl-carrier protein] + NADP+ <=> 3-Oxooctanoyl-[acp] + NADPH + H+ (R04536, EC 1.1.1.100). Catalysed by 3-oxoacyl-[acyl-carrier protein] reductase: fabG.
11) (3R)-3-Hydroxyoctanoyl-[acyl-carrier protein] <=> trans-Oct-2-enoyl-[acp]. (3R)-3-Hydroxyoctanoyl-[acyl-carrier protein] <=> trans-Oct-2-enoyl-[acp] + H2O (R04537, EC 4.2.1.59). Catalysed by 3-hydroxyacyl-[acyl-carrier-protein] dehydratase: fabZ.
12) trans-Oct-2-enoyl-[acp] <=> Octanoyl-[acp]. Octanoyl-[acp] + NAD+ <=> trans-Oct-2-enoyl-[acp] + NADH + H+ (R04958, EC 1.3.1.9). Catalysed by enoyl-[acyl-carrier protein] reductase I: fabI; enoyl-[acyl-carrier protein] reductase II: ACIS_01056. Alternatively: Octanoyl-[acp] + NADP+ <=> trans-Oct-2-enoyl-[acp] + NADPH + H+ (R04959, EC 1.3.1.10). Catalysed by enoyl-[acyl-carrier protein] reductase I: fabI.
13) Octanoyl-[acp] + Malonyl-[acyl-carrier protein] <=> 3-Oxodecanoyl-[acp]. Octanoyl-[acp] + Malonyl-[acyl-carrier protein] <=> 3-Oxodecanoyl-[acp] + CO2 + Acyl-carrier protein (R04960, EC 2.3.1.179). Catalysed by 3-oxoacyl-[acyl-carrier-protein] synthase II: fabF.
14) 3-Oxodecanoyl-[acp] <=> (3R)-3-Hydroxydecanoyl-[acyl-carrier protein]. (3R)-3-Hydroxydecanoyl-[acyl-carrier protein] + NADP+ <=> 3-Oxodecanoyl-[acp] + NADPH (R04534, EC 1.1.1.100). Catalysed by 3-oxoacyl-[acyl-carrier protein] reductase: fabG.
15) (3R)-3-Hydroxydecanoyl-[acyl-carrier protein] <=> trans-Dec-2-enoyl-[acp]. (3R)-3-Hydroxydecanoyl-[acyl-carrier protein] <=> trans-Dec-2-enoyl-[acp] + H2O (R04535, EC 4.2.1.59). Catalysed by 3-hydroxyacyl-[acyl-carrier-protein] dehydratase: fabZ.
16) trans-Dec-2-enoyl-[acp] <=> Decanoyl-[acp]. Decanoyl-[acp] + NAD+ <=> trans-Dec-2-enoyl-[acp] + NADH + H+ (R04961, EC 1.3.1.9). Catalysed by enoyl-[acyl-carrier protein] reductase I: fabI; enoyl-[acyl-carrier protein] reductase II: ACIS_01056. Alternatively: Decanoyl-[acp] + NADP+ <=> trans-Dec-2-enoyl-[acp] + NADPH + H+ (R04962, EC 1.3.1.10). Catalysed by enoyl-[acyl-carrier protein] reductase I: fabI.
17) Decanoyl-[acp] + Malonyl-[acyl-carrier protein] <=> 3-Oxododecanoyl-[acp]. Decanoyl-[acp] + Malonyl-[acyl-carrier protein] <=> 3-Oxododecanoyl-[acp] + CO2 + Acyl-carrier protein (R04963, EC 2.3.1.179). Catalysed by 3-oxoacyl-[acyl-carrier-protein] synthase II: fabF.
18) 3-Oxododecanoyl-[acp] <=> (3R)-3-Hydroxydodecanoyl-[acyl-carrier protein]. (3R)-3-Hydroxydodecanoyl-[acyl-carrier protein] + NADP+ <=> 3-Oxododecanoyl-[acp] + NADPH + H+ (R04964, EC 1.1.1.100). Catalysed by 3-oxoacyl-[acyl-carrier protein] reductase: fabG.
19) (3R)-3-Hydroxydodecanoyl-[acyl-carrier protein] <=> trans-Dodec-2-enoyl-[acp]. (3R)-3-Hydroxydodecanoyl-[acyl-carrier protein] <=> trans-Dodec-2-enoyl-[acp] + H2O (R04965, EC 4.2.1.59). Catalysed by 3-hydroxyacyl-[acyl-carrier-protein] dehydratase: fabZ.
20) trans-Dodec-2-enoyl-[acp] <=> Dodecanoyl-[acyl-carrier protein]. Dodecanoyl-[acyl-carrier protein] + NAD+ <=> trans-Dodec-2-enoyl-[acp] + NADH + H+ (R04724, EC 1.3.1.9). Catalysed by enoyl-[acyl-carrier protein] reductase I: fabI; enoyl-[acyl-carrier protein] reductase II: ACIS_01056. Alternatively: Dodecanoyl-[acyl-carrier protein] + NADP+ <=> trans-Dodec-2-enoyl-[acp] + NADPH + H+ (R04725, EC 1.3.1.10). Catalysed by enoyl-[acyl-carrier protein] reductase I: fabI.
21) Dodecanoyl-[acyl-carrier protein] + Malonyl-[acyl-carrier protein] <=> 3-Oxotetradecanoyl-[acp]. Dodecanoyl-[acyl-carrier protein] + Malonyl-[acyl-carrier protein] <=> 3-Oxotetradecanoyl-[acp] + CO2 + Acyl-carrier protein (R04726, EC 2.3.1.179). Catalysed by 3-oxoacyl-[acyl-carrier-protein] synthase II: fabF.
22) 3-Oxotetradecanoyl-[acp] <=> (3R)-3-Hydroxytetradecanoyl-[acyl-carrier protein]. (3R)-3-Hydroxytetradecanoyl-[acyl-carrier protein] + NADP+ <=> 3-Oxotetradecanoyl-[acp] + NADPH + H+ (R04566, EC 1.1.1.100). Catalysed by 3-oxoacyl-[acyl-carrier protein] reductase: fabG.
23) (3R)-3-Hydroxytetradecanoyl-[acyl-carrier protein] <=> trans-Tetradec-2-enoyl-[acp]. (3R)-3-Hydroxytetradecanoyl-[acyl-carrier protein] <=> trans-Tetradec-2-enoyl-[acp] + H2O (R04568, EC 4.2.1.59). Catalysed by 3-hydroxyacyl-[acyl-carrier-protein] dehydratase: fabZ.
24) trans-Tetradec-2-enoyl-[acp] <=> Tetradecanoyl-[acp]. Tetradecanoyl-[acp] + NAD+ <=> trans-Tetradec-2-enoyl-[acp] + NADH + H+ (R04966, EC 1.3.1.9). Catalysed by enoyl-[acyl-carrier protein] reductase I: fabI; enoyl-[acyl-carrier protein] reductase II: ACIS_01056. Alternatively: Tetradecanoyl-[acp] + NADP+ <=> trans-Tetradec-2-enoyl-[acp] + NADPH + H+ (R04967, EC 1.3.1.10). Catalysed by enoyl-[acyl-carrier protein] reductase I: fabI.
25) Tetradecanoyl-[acp] + Malonyl-[acyl-carrier protein] <=> 3-Oxohexadecanoyl-[acp]. Tetradecanoyl-[acp] + Malonyl-[acyl-carrier protein] <=> 3-Oxohexadecanoyl-[acp] + CO2 + Acyl-carrier protein (R04968, EC 2.3.1.179). Catalysed by 3-oxoacyl-[acyl-carrier-protein] synthase II: fabF.
26) 3-Oxohexadecanoyl-[acp] <=> (3R)-3-Hydroxypalmitoyl-[acyl-carrier protein]. (3R)-3-Hydroxypalmitoyl-[acyl-carrier protein] + NADP+ <=> 3-Oxohexadecanoyl-[acp] + NADPH + H+ (R04543, EC 1.1.1.100). Catalysed by 3-oxoacyl-[acyl-carrier protein] reductase: fabG.
27) (3R)-3-Hydroxypalmitoyl-[acyl-carrier protein] <=> trans-Hexadec-2-enoyl-[acp]. (3R)-3-Hydroxypalmitoyl-[acyl-carrier protein] <=> trans-Hexadec-2-enoyl-[acp] + H2O (R04544, EC 4.2.1.59). Catalysed by 3-hydroxyacyl-[acyl-carrier-protein] dehydratase: fabZ.
28) trans-Hexadec-2-enoyl-[acp] <=> Hexadecanoyl-[acp]. Hexadecanoyl-[acp] + NAD+ <=> trans-Hexadec-2-enoyl-[acp] + NADH + H+ (R04969, EC 1.3.1.9). Catalysed by enoyl-[acyl-carrier protein] reductase I: fabI; enoyl-[acyl-carrier protein] reductase II: ACIS_01056. Alternatively: Hexadecanoyl-[acp] + NADP+ <=> trans-Hexadec-2-enoyl-[acp] + NADPH + H+ (R04970, EC 1.3.1.10). Catalysed by enoyl-[acyl-carrier protein] reductase I: fabI.

[Citrate cycle (TCA cycle, Krebs cycle) (module M00009, complete in this genome)]
1) Acetyl-CoA + Oxaloacetate <=> Citrate. Citrate + CoA <=> Acetyl-CoA + H2O + Oxaloacetate (R00351, EC 2.3.3.1). Catalysed by citrate synthase: gltA (ACIS_00209).
2) Citrate <=> Isocitrate. Citrate <=> cis-Aconitate + H2O (R01325, EC 4.2.1.3). Catalysed by aconitate hydratase: acnA (ACIS_00321). Then: Isocitrate <=> cis-Aconitate + H2O (R01900, EC 4.2.1.3). Catalysed by aconitate hydratase: acnA. Alternatively: Citrate <=> Isocitrate (R01324, EC 4.2.1.3). Catalysed by aconitate hydratase: acnA.
3) Isocitrate <=> 2-Oxoglutarate. Isocitrate + NADP+ <=> Oxalosuccinate + NADPH + H+ (R01899, EC 1.1.1.42). Catalysed by isocitrate dehydrogenase: icd (ACIS_00241). Then: Oxalosuccinate <=> 2-Oxoglutarate + CO2 (R00268, EC 1.1.1.42). Catalysed by isocitrate dehydrogenase: icd. Alternatively: Isocitrate + NADP+ <=> 2-Oxoglutarate + CO2 + NADPH + H+ (R00267, EC 1.1.1.42). Catalysed by isocitrate dehydrogenase: icd.
4) 2-Oxoglutarate + Enzyme N6-(lipoyl)lysine => [Dihydrolipoyllysine-residue succinyltransferase] S-succinyldihydrolipoyllysine. 2-Oxoglutarate + Thiamin diphosphate <=> 3-Carboxy-1-hydroxypropyl-ThPP + CO2 (R00621, EC 1.2.4.2). Catalysed by 2-oxoglutarate dehydrogenase E1 component: sucA (ACIS_00895). Then: 3-Carboxy-1-hydroxypropyl-ThPP + Enzyme N6-(lipoyl)lysine <=> [Dihydrolipoyllysine-residue succinyltransferase] S-succinyldihydrolipoyllysine + Thiamin diphosphate (R03316, EC 1.2.4.2). Catalysed by 2-oxoglutarate dehydrogenase E1 component: sucA. Alternatively: 2-Oxoglutarate + Enzyme N6-(lipoyl)lysine <=> [Dihydrolipoyllysine-residue succinyltransferase] S-succinyldihydrolipoyllysine + CO2 (R01700, EC 1.2.4.2). Catalysed by 2-oxoglutarate dehydrogenase E1 component: sucA.
5) [Dihydrolipoyllysine-residue succinyltransferase] S-succinyldihydrolipoyllysine => Succinyl-CoA + Enzyme N6-(dihydrolipoyl)lysine. Succinyl-CoA + Enzyme N6-(dihydrolipoyl)lysine <=> CoA + [Dihydrolipoyllysine-residue succinyltransferase] S-succinyldihydrolipoyllysine (R02570, EC 2.3.1.61). Catalysed by 2-oxoglutarate dehydrogenase E2 component (dihydrolipoamide succinyltransferase): ACIS_00275.
6) Enzyme N6-(dihydrolipoyl)lysine <=> Enzyme N6-(lipoyl)lysine. Enzyme N6-(dihydrolipoyl)lysine + NAD+ <=> Enzyme N6-(lipoyl)lysine + NADH + H+ (R07618, EC 1.8.1.4). Catalysed by dihydrolipoyl dehydrogenase: lpdA (ACIS_00543), pdhD (ACIS_01074).
7) Succinyl-CoA <=> Succinate. ATP + Succinate + CoA <=> ADP + Orthophosphate + Succinyl-CoA (R00405, EC 6.2.1.5). Catalysed by succinyl-CoA synthetase alpha subunit: sucD (ACIS_01062); succinyl-CoA synthetase beta subunit: sucC (ACIS_01060).
8) Succinate <=> Fumarate. Quinone + Succinate <=> Hydroquinone + Fumarate (R02164, EC 1.3.5.1). Catalysed by succinate dehydrogenase flavoprotein subunit: sdhA (ACIS_01108); succinate dehydrogenase iron-sulfur subunit: sdhB (ACIS_01107); succinate dehydrogenase cytochrome b subunit: sdhC (ACIS_01005); succinate dehydrogenase membrane anchor subunit: sdhD (ACIS_01004).
9) Fumarate <=> (S)-Malate. (S)-Malate <=> Fumarate + H2O (R01082, EC 4.2.1.2). Catalysed by fumarate hydratase, class II: fumC (ACIS_00402).
10) (S)-Malate <=> Oxaloacetate. (S)-Malate + NAD+ <=> Oxaloacetate + NADH + H+ (R00342, EC 1.1.1.37). Catalysed by malate dehydrogenase: mdh (ACIS_00745).

[De novo purine biosynthesis, PRPP + glutamine => IMP (module M00048, complete in this genome)]
1) 5-Phospho-alpha-D-ribose 1-diphosphate + L-Glutamine <=> 5-Phosphoribosylamine. 5-Phosphoribosylamine + Diphosphate + L-Glutamate <=> L-Glutamine + 5-Phospho-alpha-D-ribose 1-diphosphate + H2O (R01072, EC 2.4.2.14). Catalysed by amidophosphoribosyltransferase: purF (ACIS_00073).
2) 5-Phosphoribosylamine <=> 5'-Phosphoribosylglycinamide. ATP + 5-Phosphoribosylamine + Glycine <=> ADP + Orthophosphate + 5'-Phosphoribosylglycinamide (R04144, EC 6.3.4.13). Catalysed by phosphoribosylamine---glycine ligase: purD (ACIS_00340).
3) 5'-Phosphoribosylglycinamide <=> 5'-Phosphoribosyl-N-formylglycinamide. 10-Formyltetrahydrofolate + 5'-Phosphoribosylglycinamide <=> Tetrahydrofolate + 5'-Phosphoribosyl-N-formylglycinamide (R04325, EC 2.1.2.2). Catalysed by phosphoribosylglycinamide formyltransferase 1: purN (ACIS_00384).
4) 5'-Phosphoribosyl-N-formylglycinamide <=> 2-(Formamido)-N1-(5'-phosphoribosyl)acetamidine. ATP + 5'-Phosphoribosyl-N-formylglycinamide + L-Glutamine + H2O <=> ADP + Orthophosphate + 2-(Formamido)-N1-(5'-phosphoribosyl)acetamidine + L-Glutamate (R04463, EC 6.3.5.3). Catalysed by phosphoribosylformylglycinamidine synthase subunit PurQ / glutaminase: purQ (ACIS_00378); phosphoribosylformylglycinamidine synthase subunit PurSL: purL (ACIS_00367).
5) 2-(Formamido)-N1-(5'-phosphoribosyl)acetamidine <=> Aminoimidazole ribotide. ATP + 2-(Formamido)-N1-(5'-phosphoribosyl)acetamidine <=> ADP + Orthophosphate + Aminoimidazole ribotide (R04208, EC 6.3.3.1). Catalysed by phosphoribosylformylglycinamidine cyclo-ligase: ACIS_00357.
6) Aminoimidazole ribotide <=> 5-Carboxyamino-1-(5-phospho-D-ribosyl)imidazole. ATP + Aminoimidazole ribotide + HCO3- <=> ADP + Orthophosphate + 5-Carboxyamino-1-(5-phospho-D-ribosyl)imidazole (R07404, EC 6.3.4.18). Catalysed by 5-(carboxyamino)imidazole ribonucleotide synthase: purK (ACIS_00318).
7) 5-Carboxyamino-1-(5-phospho-D-ribosyl)imidazole <=> 1-(5-Phospho-D-ribosyl)-5-amino-4-imidazolecarboxylate (R07405, EC 5.4.99.18). Catalysed by 5-(carboxyamino)imidazole ribonucleotide mutase: purE (ACIS_00003).
8) 1-(5-Phospho-D-ribosyl)-5-amino-4-imidazolecarboxylate <=> 1-(5'-Phosphoribosyl)-5-amino-4-(N-succinocarboxamide)-imidazole. ATP + 1-(5-Phospho-D-ribosyl)-5-amino-4-imidazolecarboxylate + L-Aspartate <=> ADP + Orthophosphate + 1-(5'-Phosphoribosyl)-5-amino-4-(N-succinocarboxamide)-imidazole (R04591, EC 6.3.2.6). Catalysed by phosphoribosylaminoimidazole-succinocarboxamide synthase: purC (ACIS_01137).
9) 1-(5'-Phosphoribosyl)-5-amino-4-(N-succinocarboxamide)-imidazole <=> 1-(5'-Phosphoribosyl)-5-amino-4-imidazolecarboxamide. 1-(5'-Phosphoribosyl)-5-amino-4-(N-succinocarboxamide)-imidazole <=> Fumarate + 1-(5'-Phosphoribosyl)-5-amino-4-imidazolecarboxamide (R04559, EC 4.3.2.2). Catalysed by adenylosuccinate lyase: purB (ACIS_00917).
10) 1-(5'-Phosphoribosyl)-5-amino-4-imidazolecarboxamide <=> 1-(5'-Phosphoribosyl)-5-formamido-4-imidazolecarboxamide. 10-Formyltetrahydrofolate + 1-(5'-Phosphoribosyl)-5-amino-4-imidazolecarboxamide <=> Tetrahydrofolate + 1-(5'-Phosphoribosyl)-5-formamido-4-imidazolecarboxamide (R04560, EC 2.1.2.3). Catalysed by phosphoribosylaminoimidazolecarboxamide formyltransferase / IMP cyclohydrolase: purH (ACIS_00265).
11) 1-(5'-Phosphoribosyl)-5-formamido-4-imidazolecarboxamide <=> IMP. IMP + H2O <=> 1-(5'-Phosphoribosyl)-5-formamido-4-imidazolecarboxamide (R01127, EC 3.5.4.10). Catalysed by phosphoribosylaminoimidazolecarboxamide formyltransferase / IMP cyclohydrolase: purH.

[Deoxyribonucleotide biosynthesis, ADP/GDP/CDP/UDP => dATP/dGTP/dCTP/dUTP (module M00053, complete in this genome)]
1) ADP <=> dADP. dADP + Thioredoxin disulfide + H2O <=> Thioredoxin + ADP (R02017, EC 1.17.4.1). Catalysed by ribonucleoside-diphosphate reductase alpha chain: nrdA (ACIS_00482); ribonucleoside-diphosphate reductase beta chain: nrdF (ACIS_00820).
2) dADP <=> dATP. ATP + dADP <=> ADP + dATP (R01137, EC 2.7.4.6). Catalysed by nucleoside-diphosphate kinase: ndk (ACIS_00236).
3) New starting compound: GDP <=> dGDP. dGDP + Thioredoxin disulfide + H2O <=> GDP + Thioredoxin (R02019, EC 1.17.4.1). Catalysed by ribonucleoside-diphosphate reductase alpha chain: nrdA; ribonucleoside-diphosphate reductase beta chain: nrdF.
4) dGDP <=> dGTP. ATP + dGDP <=> ADP + dGTP (R01857, EC 2.7.4.6). Catalysed by nucleoside-diphosphate kinase: ndk.
5) New starting compound: CDP <=> dCDP. dCDP + Thioredoxin disulfide + H2O <=> Thioredoxin + CDP (R02024, EC 1.17.4.1). Catalysed by ribonucleoside-diphosphate reductase alpha chain: nrdA; ribonucleoside-diphosphate reductase beta chain: nrdF.
6) dCDP <=> dCTP. ATP + dCDP <=> ADP + dCTP (R02326, EC 2.7.4.6). Catalysed by nucleoside-diphosphate kinase: ndk.
7) New starting compound: UDP <=> dUDP. dUDP + Thioredoxin disulfide + H2O <=> Thioredoxin + UDP (R02018, EC 1.17.4.1). Catalysed by ribonucleoside-diphosphate reductase alpha chain: nrdA; ribonucleoside-diphosphate reductase beta chain: nrdF.
8) dUDP <=> dUTP. ATP + dUDP <=> ADP + dUTP (R02331, EC 2.7.4.6). Catalysed by nucleoside-diphosphate kinase: ndk.

[UDP-MurNAc biosynthesis, Fru-6P => UDP-MurNAc (module M00995, complete in this genome)]
1) D-Fructose 6-phosphate <=> D-Glucosamine 6-phosphate. L-Glutamine + D-Fructose 6-phosphate <=> L-Glutamate + D-Glucosamine 6-phosphate (R00768, EC 2.6.1.16). Catalysed by glutamine---fructose-6-phosphate transaminase (isomerizing): glmS (ACIS_00337).
2) D-Glucosamine 6-phosphate <=> alpha-D-Glucosamine 1-phosphate. alpha-D-Glucosamine 1-phosphate <=> D-Glucosamine 6-phosphate (R02060, EC 5.4.2.10). Catalysed by phosphoglucosamine mutase: glmM (ACIS_00398).
3) alpha-D-Glucosamine 1-phosphate <=> N-Acetyl-alpha-D-glucosamine 1-phosphate. Acetyl-CoA + alpha-D-Glucosamine 1-phosphate <=> CoA + N-Acetyl-alpha-D-glucosamine 1-phosphate (R05332, EC 2.3.1.157). Catalysed by bifunctional UDP-N-acetylglucosamine pyrophosphorylase / glucosamine-1-phosphate N-acetyltransferase: glmU (ACIS_00037).
4) N-Acetyl-alpha-D-glucosamine 1-phosphate <=> UDP-N-acetyl-alpha-D-glucosamine. UTP + N-Acetyl-alpha-D-glucosamine 1-phosphate <=> Diphosphate + UDP-N-acetyl-alpha-D-glucosamine (R00416, EC 2.7.7.23). Catalysed by bifunctional UDP-N-acetylglucosamine pyrophosphorylase / glucosamine-1-phosphate N-acetyltransferase: glmU.
5) UDP-N-acetyl-alpha-D-glucosamine <=> UDP-N-acetyl-3-(1-carboxyvinyl)-D-glucosamine. Phosphoenolpyruvate + UDP-N-acetyl-alpha-D-glucosamine <=> UDP-N-acetyl-3-(1-carboxyvinyl)-D-glucosamine + Orthophosphate (R00660, EC 2.5.1.7). Catalysed by UDP-N-acetylglucosamine 1-carboxyvinyltransferase: murA (ACIS_01131).
6) UDP-N-acetyl-3-(1-carboxyvinyl)-D-glucosamine <=> UDP-N-acetylmuramate. UDP-N-acetylmuramate + NAD+ <=> UDP-N-acetyl-3-(1-carboxyvinyl)-D-glucosamine + NADH + H+ (R03191, EC 1.3.1.98). Catalysed by UDP-N-acetylmuramate dehydrogenase: murB (ACIS_00619). Alternatively: UDP-N-acetylmuramate + NADP+ <=> UDP-N-acetyl-3-(1-carboxyvinyl)-D-glucosamine + NADPH + H+ (R03192, EC 1.3.1.98). Catalysed by UDP-N-acetylmuramate dehydrogenase: murB.

[Pyrimidine deoxyribonucleotide biosynthesis, UDP => dTTP (module M00938, complete in this genome)]
1) UDP <=> dUDP. Reaction R02018 (nrdA, nrdF), as in step 7 of module M00053.
2) dUDP <=> dUTP. Reaction R02331 (ndk), as in step 8 of module M00053.
3) dUTP <=> dUMP. dUTP + H2O <=> dUMP + Diphosphate (R02100, EC 3.6.1.23). Catalysed by dUTP diphosphatase: dut (ACIS_00534).
4) dUMP <=> dTMP. 5,10-Methylenetetrahydrofolate + dUMP + NADPH + H+ <=> Tetrahydrofolate + dTMP + NADP+ (R06613, EC 2.1.1.148). Catalysed by thymidylate synthase (FAD): thyX (ACIS_01106).
5) dTMP <=> dTDP. ATP + dTMP <=> ADP + dTDP (R02094, EC 2.7.4.9). Catalysed by dTMP kinase: tmk (ACIS_01159).
6) dTDP <=> dTTP. ATP + dTDP <=> ADP + dTTP (R02093, EC 2.7.4.6). Catalysed by nucleoside-diphosphate kinase: ndk.

[Guanine ribonucleotide biosynthesis, IMP => GDP,GTP (module M00050, complete in this genome)]
1) IMP <=> Xanthosine 5'-phosphate. IMP + NAD+ + H2O <=> Xanthosine 5'-phosphate + NADH + H+ (R01130, EC 1.1.1.205). Catalysed by IMP dehydrogenase: guaB (ACIS_01164).
2) Xanthosine 5'-phosphate <=> GMP. ATP + Xanthosine 5'-phosphate + Ammonia <=> AMP + Diphosphate + GMP (R01230, EC 6.3.5.2). Catalysed by GMP synthase (glutamine-hydrolysing): guaA (ACIS_00208). Alternatively: ATP + Xanthosine 5'-phosphate + L-Glutamine + H2O <=> AMP + Diphosphate + GMP + L-Glutamate (R01231, EC 6.3.5.2). Catalysed by GMP synthase (glutamine-hydrolysing): guaA.
3) GMP <=> GDP. ATP + GMP <=> ADP + GDP (R00332, EC 2.7.4.8). Catalysed by guanylate kinase: gmk (ACIS_01101).
4) GDP <=> GTP. ATP + GDP <=> ADP + GTP (R00330, EC 2.7.4.6). Catalysed by nucleoside-diphosphate kinase: ndk.

[Pyrimidine ribonucleotide biosynthesis, UMP => UDP/UTP,CDP/CTP (module M00052, complete in this genome)]
1) UMP <=> UDP. ATP + UMP <=> ADP + UDP (R00158, EC 2.7.4.22). Catalysed by uridylate kinase: pyrH (ACIS_01145).
2) UDP <=> UTP. ATP + UDP <=> ADP + UTP (R00156, EC 2.7.4.6). Catalysed by nucleoside-diphosphate kinase: ndk.
3) UTP <=> CTP. ATP + UTP + Ammonia <=> ADP + Orthophosphate + CTP (R00571, EC 6.3.4.2). Catalysed by CTP synthase: pyrG (ACIS_00016). Alternatively: ATP + UTP + L-Glutamine + H2O <=> ADP + Orthophosphate + CTP + L-Glutamate (R00573, EC 6.3.4.2). Catalysed by CTP synthase: pyrG.
4) CTP <=> CDP. ATP + CDP <=> ADP + CTP (R00570, EC 2.7.4.6). Catalysed by nucleoside-diphosphate kinase: ndk.

[Pentose phosphate pathway, non-oxidative phase, fructose-6P => ribose-5P (module M00007, complete in this genome)]
1) D-Fructose 6-phosphate + D-Glyceraldehyde 3-phosphate <=> D-Erythrose 4-phosphate + D-Xylulose 5-phosphate (R01067, EC 2.2.1.1). Catalysed by transketolase: tktA (ACIS_00488).
2) D-Erythrose 4-phosphate + D-Fructose 6-phosphate <=> Sedoheptulose 7-phosphate + D-Glyceraldehyde 3-phosphate. Sedoheptulose 7-phosphate + D-Glyceraldehyde 3-phosphate <=> D-Erythrose 4-phosphate + D-Fructose 6-phosphate (R08575, EC 2.2.1.2). Catalysed by transaldolase: ACIS_00641.
3) Sedoheptulose 7-phosphate + D-Glyceraldehyde 3-phosphate <=> D-Ribose 5-phosphate + D-Xylulose 5-phosphate (R01641, EC 2.2.1.1). Catalysed by transketolase: tktA.
4) D-Xylulose 5-phosphate <=> D-Ribulose 5-phosphate. D-Ribulose 5-phosphate <=> D-Xylulose 5-phosphate (R01529, EC 5.1.3.1). Catalysed by ribulose-phosphate 3-epimerase: rpe (ACIS_00187).
5) D-Ribulose 5-phosphate <=> D-Ribose 5-phosphate. D-Ribose 5-phosphate <=> D-Ribulose 5-phosphate (R01056, EC 5.3.1.6). Catalysed by ribose 5-phosphate isomerase B: rpiB (ACIS_00742).

[Biotin biosynthesis, pimeloyl-ACP/CoA => biotin (module M00123, complete in this genome)]
1) Pimeloyl-[acyl-carrier protein] <=> 8-Amino-7-oxononanoate. Pimeloyl-[acyl-carrier protein] + L-Alanine <=> 8-Amino-7-oxononanoate + Acyl-carrier protein + CO2 (R10124, EC 2.3.1.47). Catalysed by 8-amino-7-oxononanoate synthase: bioF (ACIS_01024).
2) New starting compound: Pimeloyl-CoA <=> 8-Amino-7-oxononanoate. Pimeloyl-CoA + L-Alanine <=> 8-Amino-7-oxononanoate + CoA + CO2 (R03210, EC 2.3.1.47). Catalysed by 8-amino-7-oxononanoate synthase: bioF.
3) 8-Amino-7-oxononanoate <=> 7,8-Diaminononanoate. S-Adenosyl-L-methionine + 8-Amino-7-oxononanoate <=> S-Adenosyl-4-methylthio-2-oxobutanoate + 7,8-Diaminononanoate (R03231, EC 2.6.1.62). Catalysed by adenosylmethionine---8-amino-7-oxononanoate aminotransferase: bioA (ACIS_00753).
4) 7,8-Diaminononanoate <=> Dethiobiotin. ATP + 7,8-Diaminononanoate + CO2 <=> ADP + Orthophosphate + Dethiobiotin (R03182, EC 6.3.3.3). Catalysed by dethiobiotin synthetase: bioD (ACIS_00244).
5) Dethiobiotin <=> Biotin. Dethiobiotin + Sulfur donor + 2 S-Adenosyl-L-methionine + 2 e- + 2 H+ <=> Biotin + 2 L-Methionine + 2 5'-Deoxyadenosine (R01078, EC 2.8.1.6). Catalysed by biotin synthase: ACIS_00369.

[Adenine ribonucleotide biosynthesis, IMP => ADP,ATP (module M00049, complete in this genome)]
1) IMP <=> N6-(1,2-Dicarboxyethyl)-AMP. GTP + IMP + L-Aspartate <=> GDP + Orthophosphate + N6-(1,2-Dicarboxyethyl)-AMP (R01135, EC 6.3.4.4). Catalysed by adenylosuccinate synthase: purA (ACIS_00485).
2) N6-(1,2-Dicarboxyethyl)-AMP <=> AMP. N6-(1,2-Dicarboxyethyl)-AMP <=> Fumarate + AMP (R01083, EC 4.3.2.2). Catalysed by adenylosuccinate lyase: purB.
3) AMP <=> ADP. ATP + AMP <=> 2 ADP (R00127, EC 2.7.4.3). Catalysed by adenylate kinase: adk (ACIS_00450).
4) ADP <=> ATP. ATP + NDP <=> ADP + Nucleoside triphosphate (R00331, EC 2.7.4.6). Catalysed by nucleoside-diphosphate kinase: ndk.

[Lipoic acid biosynthesis, plants and bacteria, octanoyl-ACP => dihydrolipoyl-E2/H (module M00881, complete in this genome)]
1) Octanoyl-[acp] <=> [Lipoyl-carrier protein E2]-N6-octanoyl-L-lysine. Octanoyl-[acp] + Lipoyl-carrier protein E2 <=> [Lipoyl-carrier protein E2]-N6-octanoyl-L-lysine + Acyl-carrier protein (R12427, EC 2.3.1.181). Catalysed by lipoyl(octanoyl) transferase: lipB (ACIS_00397).
2) [Lipoyl-carrier protein E2]-N6-octanoyl-L-lysine <=> Enzyme N6-(dihydrolipoyl)lysine. [Lipoyl-carrier protein E2]-N6-octanoyl-L-lysine + [Fe-S] cluster scaffold protein carrying a [4Fe-4S]2+ cluster + 2 S-Adenosyl-L-methionine + 2 Reduced [2Fe-2S] ferredoxin + 8 H+ <=> Enzyme N6-(dihydrolipoyl)lysine + [Fe-S] cluster scaffold protein + 2 Hydrogen sulfide + 4 Fe2+ + 2 L-Methionine + 2 5'-Deoxyadenosine + 2 Oxidized [2Fe-2S] ferredoxin (R12423, EC 2.8.1.8). Catalysed by lipoyl synthase: lipA (ACIS_00515).
3) From the substrate of step 1: Octanoyl-[acp] <=> [Glycine cleavage system H]-N6-octanoyl-L-lysine. Octanoyl-[acp] + Glycine cleavage system H <=> [Glycine cleavage system H]-N6-octanoyl-L-lysine + Acyl-carrier protein (R12428, EC 2.3.1.181). Catalysed by lipoyl(octanoyl) transferase: lipB.
4) [Glycine cleavage system H]-N6-octanoyl-L-lysine <=> Dihydrolipoylprotein. [Glycine cleavage system H]-N6-octanoyl-L-lysine + [Fe-S] cluster scaffold protein carrying a [4Fe-4S]2+ cluster + 2 S-Adenosyl-L-methionine + 2 Reduced [2Fe-2S] ferredoxin + 8 H+ <=> Dihydrolipoylprotein + [Fe-S] cluster scaffold protein + 2 Hydrogen sulfide + 4 Fe2+ + 2 L-Methionine + 2 5'-Deoxyadenosine + 2 Oxidized [2Fe-2S] ferredoxin (R12424, EC 2.8.1.8). Catalysed by lipoyl synthase: lipA.

[Phosphatidylethanolamine (PE) biosynthesis, PA => PS => PE (module M00093, complete in this genome)]
1) Phosphatidate <=> CDP-diacylglycerol. CTP + Phosphatidate <=> Diphosphate + CDP-diacylglycerol (R01799, EC 2.7.7.41). Catalysed by phosphatidate cytidylyltransferase: cdsA (ACIS_01142).
2) CDP-diacylglycerol <=> Phosphatidylserine. CDP-diacylglycerol + L-Serine <=> CMP + Phosphatidylserine (R01800, EC 2.7.8.8). Catalysed by CDP-diacylglycerol---serine O-phosphatidyltransferase: pssA (ACIS_00840).
3) Phosphatidylserine <=> Phosphatidylethanolamine. Phosphatidylserine <=> Phosphatidylethanolamine + CO2 (R02055, EC 4.1.1.65). Catalysed by phosphatidylserine decarboxylase: psd (ACIS_00839).

[Glutathione biosynthesis, glutamate => glutathione (module M00118, complete in this genome)]
1) L-Glutamate <=> gamma-L-Glutamyl-L-cysteine. ATP + L-Glutamate + L-Cysteine <=> ADP + Orthophosphate + gamma-L-Glutamyl-L-cysteine (R00894, EC 6.3.2.2). Catalysed by glutamate---cysteine ligase: gshA (ACIS_00210).
2) gamma-L-Glutamyl-L-cysteine <=> Glutathione. ATP + gamma-L-Glutamyl-L-cysteine + Glycine <=> ADP + Orthophosphate + Glutathione (R00497, EC 6.3.2.3). Catalysed by glutathione synthase: gshB (ACIS_01080).

[CAM (Crassulacean acid metabolism), light (module M00169, complete in this genome)]
1) (S)-Malate <=> Pyruvate + CO2. (S)-Malate + NADP+ <=> Pyruvate + CO2 + NADPH + H+ (R00216, EC 1.1.1.40). Catalysed by malate dehydrogenase (oxaloacetate-decarboxylating)(NADP+): maeB (ACIS_00022).
2) Pyruvate <=> Phosphoenolpyruvate. ATP + Pyruvate + Orthophosphate <=> AMP + Phosphoenolpyruvate + Diphosphate (R00206, EC 2.7.9.1). Catalysed by pyruvate, orthophosphate dikinase: ppdK (ACIS_01086).

[Proline degradation, proline => glutamate (module M00970, complete in this genome)]
1) L-Proline <=> (S)-1-Pyrroline-5-carboxylate. L-Proline + Quinone <=> (S)-1-Pyrroline-5-carboxylate + Hydroquinone (R01253, EC 1.5.5.2). Catalysed by RHH-type transcriptional regulator, proline utilization regulon repressor / proline dehydrogenase / delta 1-pyrroline-5-carboxylate dehydrogenase: putA (ACIS_00730).
2) (S)-1-Pyrroline-5-carboxylate <=> L-Glutamate 5-semialdehyde. L-Glutamate 5-semialdehyde <=> (S)-1-Pyrroline-5-carboxylate + H2O (R03314). Non-enzymatic.
3) L-Glutamate 5-semialdehyde <=> L-Glutamate. L-Glutamate 5-semialdehyde + NADP+ + H2O <=> L-Glutamate + NADPH + H+ (R13148, EC 1.2.1.88). Catalysed by RHH-type transcriptional regulator, proline utilization regulon repressor / proline dehydrogenase / delta 1-pyrroline-5-carboxylate dehydrogenase: putA.

[Reductive pentose phosphate cycle (Calvin cycle) (module M00165, partly present)]
1) CO2 + D-Ribulose 1,5-bisphosphate <=> 3-Phospho-D-glycerate. Reaction R00024. No gene is listed for this step.
2) 3-Phospho-D-glycerate <=> 3-Phospho-D-glyceroyl phosphate. ATP + 3-Phospho-D-glycerate <=> ADP + 3-Phospho-D-glyceroyl phosphate (R01512, EC 2.7.2.3). Catalysed by phosphoglycerate kinase: pgk (ACIS_00081).
3) 3-Phospho-D-glyceroyl phosphate <=> D-Glyceraldehyde 3-phosphate. D-Glyceraldehyde 3-phosphate + Orthophosphate + NAD+ <=> 3-Phospho-D-glyceroyl phosphate + NADH + H+ (R01061, EC 1.2.1.12). Catalysed by glyceraldehyde 3-phosphate dehydrogenase (phosphorylating): gap (ACIS_00119).
4) D-Glyceraldehyde 3-phosphate <=> Glycerone phosphate (R01015, EC 5.3.1.1). Catalysed by triosephosphate isomerase (TIM): tpiA (ACIS_00750).
5) D-Glyceraldehyde 3-phosphate + Glycerone phosphate <=> D-Fructose 1,6-bisphosphate. D-Fructose 1,6-bisphosphate <=> Glycerone phosphate + D-Glyceraldehyde 3-phosphate (R01068, EC 4.1.2.13). Catalysed by fructose-bisphosphate aldolase, class I: fbaB (ACIS_00202).
6) D-Fructose 1,6-bisphosphate <=> D-Fructose 6-phosphate. D-Fructose 1,6-bisphosphate + H2O <=> D-Fructose 6-phosphate + Orthophosphate (R00762, EC 3.1.3.11). Catalysed by fructose-1,6-bisphosphatase II: glpX (ACIS_00374).
7) D-Fructose 6-phosphate + D-Glyceraldehyde 3-phosphate <=> D-Erythrose 4-phosphate + D-Xylulose 5-phosphate. Reaction R01067 (tktA), as in step 1 of module M00007.
8) D-Erythrose 4-phosphate + Glycerone phosphate <=> Sedoheptulose 1,7-bisphosphate. Sedoheptulose 1,7-bisphosphate <=> Glycerone phosphate + D-Erythrose 4-phosphate (R01829, EC 4.1.2.13). Catalysed by fructose-bisphosphate aldolase, class I: fbaB.
9) From the product of step 7: D-Erythrose 4-phosphate + D-Fructose 6-phosphate <=> Sedoheptulose 7-phosphate + D-Glyceraldehyde 3-phosphate. Reaction R08575 (ACIS_00641), as in step 2 of module M00007.
10) From the product of step 8: Sedoheptulose 1,7-bisphosphate <=> Sedoheptulose 7-phosphate. Reaction R01845. No gene is listed for this step.
11) Sedoheptulose 7-phosphate + D-Glyceraldehyde 3-phosphate <=> D-Ribose 5-phosphate + D-Xylulose 5-phosphate. Reaction R01641 (tktA), as in step 3 of module M00007.
12) D-Ribose 5-phosphate <=> D-Ribulose 5-phosphate. Reaction R01056 (rpiB), as in step 5 of module M00007.
13) From the product of step 11: D-Xylulose 5-phosphate <=> D-Ribulose 5-phosphate. Reaction R01529 (rpe), as in step 4 of module M00007.
14) D-Ribulose 5-phosphate <=> D-Ribulose 1,5-bisphosphate. Reaction R01523. No gene is listed for this step.

[Tetrahydrofolate biosynthesis, GTP => THF (module M00126, partly present)]
1) GTP <=> Formamidopyrimidine nucleoside triphosphate. GTP + H2O <=> Formamidopyrimidine nucleoside triphosphate (R00428, EC 3.5.4.16). Catalysed by GTP cyclohydrolase IA: folE (ACIS_00695).
2) Formamidopyrimidine nucleoside triphosphate <=> 2,5-Diaminopyrimidine nucleoside triphosphate. Formamidopyrimidine nucleoside triphosphate + H2O <=> 2,5-Diaminopyrimidine nucleoside triphosphate + Formate (R05046, EC 3.5.4.16). Catalysed by GTP cyclohydrolase IA: folE.
3) 2,5-Diaminopyrimidine nucleoside triphosphate <=> 2,5-Diamino-6-(5'-triphosphoryl-3',4'-trihydroxy-2'-oxopentyl)-amino-4-oxopyrimidine (R05048, EC 3.5.4.16). Catalysed by GTP cyclohydrolase IA: folE.
